AGORA2 Enterococcus faecium EnGen0318: Vitamin B6 metabolism
Organism: Enterococcus faecium EnGen0318
4 reactions and 5 genes.

reaction | equation | compartment | EC | gene rule | PMID
E4PD: Erythrose 4-phosphate dehydrogenase | D-Erythrose 4-phosphate + H2O + NAD+ ⇌ 4-Phospho-D-erythronate + 2 H+ + NADH | cytosol | 1.2.1.72 | 1158648.3.2112.peg or 1158648.3.2552.peg | -
PERD: Erythronate 4-phosphate (4per) dehydrogenase | 4-Phospho-D-erythronate + NAD+ ⇌ H+ + NADH + 2-Oxo-3-hydroxy-4-phosphobutanoate | cytosol | 1.1.1.290 | 1158648.3.371_4.peg or 1158648.3.938_4.peg | -
PLPS: Pyridoxine biosynthesis glutamine amidotransferase | Glyceraldehyde 3-phosphate + L-glutamine + D-ribulose 5-phosphate(2-) → L-glutamate + 3 H2O + H+ + phosphate + Pyridoxal 5-phosphate | cytosol | 2.4.2.- | - | -
PYDXK: Pyridoxal Kinase | ATP + Pyridoxal → ADP + H+ + Pyridoxal 5-phosphate | cytosol | 2.7.1.35 | 1158648.3.2008_12.peg | -